AGORA2 Cutibacterium acnes HL072PA2: Galactose metabolism
Organism: Cutibacterium acnes HL072PA2
8 reactions and 12 genes.

- 2-Dehydro-3-deoxy-D-galactonate 6-phosphate ⇌ Glyceraldehyde 3-phosphate + Pyruvate in the cytosol. 2-dehydro-3-deoxy-6-phosphogalactonate aldolase (EC 4.1.2.21), encoded by WP_002517487.1 or HMPREF9573_RS09855. MetaNetX MNXR55208.
- 3-Ketolactose + H2O ⇌ 3-Keto-beta-D-galactose + beta D-glucose in the cytosol. 3-Ketolactose galactohydrolase, encoded by WP_002516535.1 or HMPREF9573_RS06200.
- H2O + Lactose → D-Galactose + D-glucose in the cytosol. b-galactosidase (EC 3.2.1.23), encoded by (HMPREF9573_RS06200 or WP_002516535.1) or (WP_002516535.1 or HMPREF9573_RS06200). MetaNetX MNXR93705.
- ATP + D-Galactose → ADP + D-galactopyranose 1-phosphate + H+ in the cytosol. Galactokinase (EC 2.7.1.6), encoded by WP_002515823.1 or HMPREF9573_RS04635 or HMPREF9573_RS08170 or WP_002518187.1. MetaNetX MNXR32659.
- D-galactopyranose 1-phosphate + UDPglucose ⇌ D-Glucose 1-phosphate + UDP-D-galactose(2-) in the cytosol. UDPglucose-Hexose-1-Phosphate Uridylyltransferase (EC 2.7.7.12), no gene assigned. KEGG R00955; MetaNetX MNXR105090.
- D-Glucose 1-phosphate + H+ + UTP ⇌ Diphosphate + UDPglucose in the cytosol. UTP-Glucose-1-Phosphate Uridylyltransferase (EC 2.7.7.9), encoded by WP_002516708.1 or HMPREF9573_RS10845. MetaNetX MNXR69105.
- UDPglucose ⇌ UDP-D-galactose(2-) in the cytosol. UDPglucose 4-Epimerase (EC 5.1.3.2), encoded by HMPREF9573_RS08855. KEGG R00291; MetaNetX MNXR105057.
- 1,4-Lactone + H2O ⇌ 4-Hydroxyacid + H+ in the cytosol. 1,4-Lactone hydroxyacylhydrolase, encoded by WP_002534223.1.